One subsystem of Path2Models BMID000000141454, a genome-scale metabolic model of Kitasatospora setae (strain ATCC 33774 / DSM 43861 / JCM 3304 / KCC A-0304 / NBRC 14216 / KM-6054): 17 reactions and 18 genes.
The model assigns no subsystems; reactions are grouped by the KEGG pathway of their KEGG reaction, so a group may be only a fragment of its pathway. Arrows are two-way because the pipeline did not curate directions.

- H2O + pyridoxamine 5'-phosphate(1-) + dioxygen <-> NH4(+) + pyridoxal 5'-phosphate + hydrogen peroxide in the intracellular. Pyridoxamine-5'-phosphate:oxygen oxidoreductase (deaminating) (EC 1.4.3.5), encoded by KSE_44700 or KSE_63670 or MetaCyc_GJFD_4470_MONOMER. KEGG R00277.
- H2O + dioxygen + pyridoxaminium(1+) <-> NH4(+) + hydrogen peroxide + pyridoxal in the intracellular. Pyridoxamine:oxygen oxidoreductase (deaminating) (EC 1.4.3.5), encoded by KSE_44700 or KSE_63670. KEGG R01710.
- dioxygen + pyridoxine <-> hydrogen peroxide + pyridoxal in the intracellular. Pyridoxine:oxygen oxidoreductase (deaminating) (EC 1.1.3.12, 1.4.3.5), encoded by KSE_44700 or KSE_63670. KEGG R01711.
- H(+) + pyridoxal + NADPH <-> pyridoxine + NADP(+) in the intracellular. Pyridoxine:NADP+ 4-oxidoreductase (EC 1.1.1.65), encoded by KSE_44700 or KSE_63670. KEGG R01708.
- H(+) + pyridoxine 5'-phosphate(2-) + ADP <-> ATP + pyridoxine in the intracellular. ATP:pyridoxine 5'-phosphotransferase (EC 2.7.1.-, 2.7.1.35), no gene assigned. KEGG R01909.
- H(+) + NADH(2-) + 4-pyridoxolactone <-> pyridoxal + NAD(+) in the intracellular. Pyridoxal:NAD+ 4-oxidoreductase (EC 1.1.1.107), encoded by MetaCyc_GJFD_311_MONOMER or MetaCyc_GJFD_1737_MONOMER or MetaCyc_GJFD_4233_MONOMER or MetaCyc_GJFD_4694_MONOMER or MetaCyc_GJFD_5720_MONOMER or MetaCyc_GJFD_6450_MONOMER or MetaCyc_GJFD_6601_MONOMER. KEGG R01707.
- 2 H(+) + NADH(2-) + (2S)-2-amino-3-oxo-4-(phosphonatooxy)butanoate <-> 4-(phosphonooxy)-L-threonine + NAD(+) in the intracellular. NAD-dependent threonine 4-phosphate dehydrogenase (EC 1.1.1.262), no gene assigned. KEGG R05681.
- H(+) + NADH(2-) + (R)-3-hydroxy-2-oxo-4-(phosphonatoooxy)butanoate <-> 4-O-phosphonato-D-erythronate(3-) + NAD(+) in the intracellular. 4-phospho-D-erythronate:NAD+ 2-oxidoreductase (EC 1.1.1.290), encoded by MetaCyc_GJFD_5123_MONOMER. KEGG R04210.
- H2O + D-erythrose 4-phosphate(2-) + NAD(+) <-> 2 H(+) + NADH(2-) + 4-O-phosphonato-D-erythronate(3-) in the intracellular. D-erythrose 4-phosphate:NAD+ oxidoreductase (EC 1.2.1.72), encoded by MetaCyc_GJFD_5554_MONOMER. KEGG R01825.
- H2O + 4-(phosphonooxy)-L-threonine <-> 4-hydroxy-L-threonine + phosphate in the intracellular. O-Phospho-4-hydroxy-L-threonine phospho-lyase (adding water) (EC 4.2.3.1), encoded by KSE_44080 or KSE_50010. KEGG R05086.
- 2-oxoglutarate + 4-(phosphonooxy)-L-threonine <-> (R)-3-hydroxy-2-oxo-4-(phosphonatoooxy)butanoate + L-glutamate in the intracellular. O-Phospho-4-hydroxy-L-threonine:2-oxoglutarate aminotransferase (EC 2.6.1.52), encoded by KSE_44680 or MetaCyc_GJFD_4468_MONOMER. KEGG R05085.
- H(+) + pyridoxal 5'-phosphate + 3 H2O + L-glutamate + phosphate <-> D-ribulose 5-phosphate(2-) + L-glutamine zwitterion + D-glyceraldehyde 3-phosphate in the intracellular. Pyridoxal 5-phosphate synthase (EC 4.3.3.6), encoded by KSE_14470 or KSE_14480. KEGG R07456.
- H(+) + pyridoxal 5'-phosphate + ADP <-> ATP + pyridoxal in the intracellular. ATP:pyridoxal 5'-phosphotransferase (EC 2.7.1.35), no gene assigned. KEGG R00174.
- dioxygen + pyridoxine 5'-phosphate(2-) <-> pyridoxal 5'-phosphate + hydrogen peroxide in the intracellular. Pyridoxine 5-phosphate:oxygen oxidoreductase (EC 1.4.3.5), encoded by KSE_44700 or KSE_63670 or MetaCyc_GJFD_4470_MONOMER. KEGG R00278.
- 2 H(+) + (2S)-2-amino-3-oxo-4-(phosphonatooxy)butanoate <-> 3-ammonio-2-oxopropyl phosphate(1-) + CO(2) in the intracellular. R07406 (EC 1.1.1.262), no gene assigned. KEGG R07406.
- H(+) + 2 H2O + pyridoxine 5'-phosphate(2-) + phosphate <-> 3-ammonio-2-oxopropyl phosphate(1-) + 1-deoxy-D-xylulose 5-phosphate(2-) in the intracellular. pyridoxine 5'-phosphate synthase (EC 2.6.99.2), no gene assigned. KEGG R05838.
- H(+) + pyridoxamine 5'-phosphate(1-) + ADP <-> ATP + pyridoxaminium(1+) in the intracellular. ATP:pyridoxal 5'-phosphotransferase (EC 2.7.1.35), no gene assigned. KEGG R02493.

Subsystem: Vitamin B6 metabolism